Metabolism of cofactors and vitamins: Folate biosynthesis in an organism or community that the file does not name
Subsystem of iRJ1321_auto (svooss/iSO1949_N_oceanica-GEM), a genome-scale metabolic model of an organism or community that the file does not name. It holds 8 reactions and 25 genes.

1. GTP cyclohydrolase I (NanoG1199), EC 3.5.4.16
   H2O + Guanosine 5-triphosphate -> H+ + Formate + 2-Amino-4-hydroxy-6-(erythro-1,2,3-trihydroxypropyl)dihydropteridine triphosphate  (cytoplasm)
   Genes: Naga_100004g50

2. 6-pyruvoyltetrahydropterin synthase (NanoG1204), EC 4.2.3.12
   2-Amino-4-hydroxy-6-(erythro-1,2,3-trihydroxypropyl)dihydropteridine triphosphate -> H+ + 6-(1,2-Dioxopropyl)-5,6,7,8-tetrahydropterin + Triphosphate  (cytoplasm)
   Genes: Naga_100108g17 or Naga_100376g1

3. 2-amino-4-hydroxy-6-hydroxymethyldihydropteridine diphosphokinase (NanoG1202), EC 2.7.6.3
   Adenosine 5-triphosphate + 2-Amino-4-hydroxy-6-hydroxymethyl-7,8-dihydropteridine -> H+ + Adenosine 5-monophosphate + 2-Amino-4-hydroxy-6-hydroxymethyl-7,8-dihydropteridine diphosphate  (cytoplasm)
   Genes: Naga_100187g7 or Naga_100006g34

4. dihydropteroate synthase (NanoG1203), EC 2.5.1.15
   2-Amino-4-hydroxy-6-hydroxymethyl-7,8-dihydropteridine diphosphate + 4-Aminobenzoate -> Diphosphate + Dihydropteroate  (cytoplasm)
   Genes: Naga_100187g7 or Naga_100006g34

5. aminodeoxychorismate synthase (NanoG1206), EC 2.6.1.85
   L-Glutamine + Chorismate -> L-Glutamate + 4-Amino-4-deoxychorismate  (cytoplasm)
   Genes: Naga_100482g5 or Naga_100587g1

6. aminodeoxychorismate lyase (NanoG1205), EC 4.1.3.38
   4-Amino-4-deoxychorismate -> H+ + Pyruvate + 4-Aminobenzoate  (cytoplasm)
   Genes: Naga_100156g6

7. alkaline phosphatase (NanoG1207), EC 3.1.3.1
   H2O + ethylphosphate -> Orthophosphate + Ethanol  (cytoplasm)
   Genes: Naga_100033g48 or Naga_100328g3 or Naga_100103g13 or Naga_100054g31 or Naga_101571g1 or Naga_100023g66 or Naga_100509g2 or Naga_100498g3 or Naga_100030g31 or Naga_100198g4 or Naga_100023g18 or Naga_100397g3 or Naga_100397g4 or Naga_100260g7 or Naga_100087g16 or Naga_100087g23 or Naga_100068g17

8. alkaline phosphatase (NanoG1208), EC 3.1.3.1
   H2O + ethylphosphate -> Orthophosphate + Ethanol  (mitochondrion)
   Genes: Naga_100033g48 or Naga_100328g3 or Naga_100103g13 or Naga_100054g31 or Naga_101571g1 or Naga_100023g66 or Naga_100509g2 or Naga_100498g3 or Naga_100030g31 or Naga_100198g4 or Naga_100023g18 or Naga_100397g3 or Naga_100397g4 or Naga_100260g7 or Naga_100087g16 or Naga_100087g23 or Naga_100068g17

Genes: Naga_100004g50, Naga_100187g7, Naga_100006g34, Naga_100108g17, Naga_100376g1, Naga_100156g6, Naga_100482g5, Naga_100587g1, Naga_100033g48, Naga_100328g3, Naga_100103g13, Naga_100054g31, Naga_101571g1, Naga_100023g66, Naga_100509g2, Naga_100498g3, Naga_100030g31, Naga_100198g4, Naga_100023g18, Naga_100397g3, Naga_100397g4, Naga_100260g7, Naga_100087g16, Naga_100087g23, Naga_100068g17